Atrazine degradation in Limosilactobacillus antri DSM 16041
Subsystem of Lactobacillus antri DSM 16041 (Tjmoutinho/Lactobacillus), a genome-scale metabolic model of Limosilactobacillus antri DSM 16041. It holds 4 reactions and 3 genes.
The model file names no subsystems; reactions are grouped by the subsystem or pathway that their identifiers have in BiGG, VMH, KEGG or MetaCyc, so a group may be only a fragment of its pathway.

- H2O + H+ + Cyromazine <=> NH3 + N-Cyclopropylammeline in the cytosol. rxn04779 (EC 3.5.4.-), encoded by 525309_._8_._peg_._1191.
- H2O + H+ + N-Cyclopropylammeline <=> NH3 + N-Cyclopropylammelide in the cytosol. rxn04780 (EC 3.5.4.-), encoded by 525309_._8_._peg_._1191.
- H2O + H+ + N-Cyclopropylammelide <=> Cyanuric acid + Cyclopropylamine in the cytosol. rxn04781 (EC 3.5.4.-), encoded by 525309_._8_._peg_._1191.
- H2O + Biuret <=> NH3 + Allophanate in the cytosol. biuret amidohydrolase (EC 3.5.1.84), encoded by 525309_._8_._peg_._1177 or 525309_._8_._peg_._652.

Genes: 525309_._8_._peg_._1191, 525309_._8_._peg_._1177, 525309_._8_._peg_._652